887325.3 (emmamglass/ProbioticsAndWomensHealth): Cysteine and methionine metabolism
Organism: Lachnoanaerobaculum saburreum DSM 3986
27 reactions and 28 genes.
The model file names no subsystems; reactions are grouped by the subsystem or pathway that their identifiers have in BiGG, VMH, KEGG or MetaCyc, so a group may be only a fragment of its pathway.
The model names genes by KEGG entries, such as lua:D4A81_02880. These are probably homologs, not this organism's own genes.

reaction | equation | compartment | EC | gene rule | PMID
Homoserine O-Succinyltransferase | Succinyl-CoA + L-Homoserine → O-Succinyl-L-homoserine + CoA | cytosol | 2.3.1.46 | lua:D4A81_02880 | -
METBALT-RXN | H2O + O-Succinyl-L-homoserine → NH3 + Succinate + H+ + 2-Oxobutyrate | cytosol | 2.5.1.48, 4.3.1.- | lua:D4A81_01645 | -
O-Succinylhomoserine (Thiol)-Lyase | L-Cysteine + O-Succinyl-L-homoserine → Succinate + H+ + (2R)-2-azaniumyl-4-{[(2R)-2-azaniumyl-2-carboxylatoethyl]sulfanyl}butanoate | cytosol | 2.5.1.48, 4.2.99.9 | lua:D4A81_01645 | -
Beta-cystathionase | (2R)-2-azaniumyl-4-{[(2R)-2-azaniumyl-2-carboxylatoethyl]sulfanyl}butanoate + H2O → NH3 + Pyruvate + Homocysteine | cytosol | 4.4.1.8 | clo:HMPREF0868_0274 or meg:DKB62_07530 or lua:D4A81_01650 | -
L-Cystine L-Cysteine-Lyase (Deaminating) | L-Cystine + H2O ⇌ Thiocysteine + NH3 + Pyruvate | cytosol | 4.4.1.1, 4.4.1.8 | clo:HMPREF0868_0274 or meg:DKB62_07530 or lua:D4A81_01650 | -
5-Methyltetrahydrofolate:L-homocysteine S-methyltransferase | Homocysteine + 5-Methyltetrahydrofolate ⇌ L-Methionine + Tetrahydrofolate | cytosol | 2.1.1.13 | lua:D4A81_08345 or daa:AKL17_2636 or eel:EUBELI_01383 or dtn:DTL3_1751 | -
2-keto-4-methylthiobutyrate transamination | 4-methylthio 2-oxobutyrate + L-Glutamate ⇌ 2-Oxoglutarate + L-Methionine | cytosol | 2.6.1.5, 2.6.1.57 | mdv:C5Q96_00430 | -
L-Cysteate:2-oxoglutarate aminotransferase | L-Cysteate + 2-Oxoglutarate ⇌ 3-Sulfopyruvate + L-Glutamate | cytosol | 2.6.1.1 | lua:D4A81_05795 | -
3-Sulfino-L-Alanine:2-Oxoglutarate Aminotransferase | 3-Sulfinoalanine + 2-Oxoglutarate ⇌ 3-Sulfinopyruvate + L-Glutamate | cytosol | 2.6.1.1 | lua:D4A81_05795 | -
CGT | Mercaptopyruvate + L-Glutamate ⇌ L-Cysteine + 2-Oxoglutarate | cytosol | 2.6.1.1, 2.6.1.3 | lua:D4A81_05795 | -
L-Cysteine Hydrogen-Sulfide-Lyase (Deaminating; Pyruvate-Forming) | H2O + L-Cysteine → NH3 + Pyruvate + H+ + H2S | cytosol | 4.1.99.1, 4.4.1.1, 4.4.1.28 | clo:HMPREF0868_0274 or meg:DKB62_07530 or lua:D4A81_01650 | -
Cysteine Synthase | H2S + O-Acetyl-L-serine → Acetate + L-Cysteine | cytosol | 2.5.1.47, 2.5.1.65 | lua:D4A81_07930 | -
O-Acetyl-L-Homoserine Succinate-Lyase (Adding Cysteine) | L-Cysteine + O-Acetyl-L-homoserine → Acetate + H+ + Cystathionine | cytosol | 2.5.1.48 | lua:D4A81_01645 | -
O-Acetyl-L-Homoserine:Hydrogen Sulfide S-(3-Amino-3-Carboxypropyl)Transferase | H2S + O-Acetyl-L-homoserine → Acetate + Homocysteine | cytosol | 2.5.1.49, 4.2.99.10 | lua:D4A81_04955 or aeq:AEQU_1955 | -
5-Methyltetrahydropteroyltriglutamate---Homocysteine S-Methyltransferase | Homocysteine + 5-Methyltetrahydropteroyltri-L-glutamate → L-Methionine + Tetrahydropteroyltri-L-glutamate | cytosol | 2.1.1.14 | bprl:CL2_13150 | -
L-Methionine methanethiol-lyase (deaminating) | H2O + L-Methionine → MTTL + NH3 + 2-Oxobutyrate | cytosol | 4.4.1.11 | blz:BLGT_09155 | -
Methionine Adenosyltransferase | H2O + ATP + L-Methionine → Phosphate + PPi + S-Adenosyl-L-methionine + H+ | cytosol | 2.5.1.6 | lua:D4A81_04200 | -
DNA (cytosine-5-)-methyltransferase | DNA cytosine + S-Adenosyl-L-methionine ⇌ DNA 5-methylcytosine + S-Adenosyl-homocysteine + H+ | cytosol | 2.1.1.37 | ank:AnaeK_3948 or ccb:Clocel_3986 or bca:BCE_0365 | -
S-Adenosyl-L-homocysteine homocysteinylribohydrolase | H2O + S-Adenosyl-homocysteine ⇌ S-Ribosylhomocysteine + Adenine | cytosol | 3.2.2.9 | lua:D4A81_00965 | -
5'-methylthioadenosine nucleosidase | H2O + 5-Methylthioadenosine ⇌ Adenine + 5-Methylthio-D-ribose | cytosol | 3.2.2.16, 3.2.2.9 | lua:D4A81_00965 | -
ATP:S5-methyl-5-thio-D-ribose 1-phosphotransferase | 5-Methylthio-D-ribose + ATP → methylthioribose-1-phosphate + ADP + H+ | cytosol | 2.7.1.100 | cbol:CGC65_01270 | -
5-Methylthio-5-deoxy-D-ribose-1-phosphate ketol-isomerase | methylthioribose-1-phosphate ⇌ methylthioribulose-1-phosphate | cytosol | 5.3.1.23 | cbol:CGC65_01275 | -
S-(5-deoxy-D-ribos-5-yl)-L-homocysteine homocysteine-lyase[(4S)-4,5-dihydroxypentan-2,3-dione-forming] | S-Ribosylhomocysteine → N-(3-Oxododecanoyl)homoserine lactone + Homocysteine | cytosol | 4.4.1.21 | lua:D4A81_00695 | -
Acetyl-CoA:L-homoserine O-acetyltransferase | Acetyl-CoA + L-Homoserine → O-Acetyl-L-homoserine + CoA | cytosol | 2.3.1.31 | lua:D4A81_02880 | -
Serine Acetyltransferase | Acetyl-CoA + L-Serine ⇌ CoA + O-Acetyl-L-serine | cytosol | 2.3.1.30 | lua:D4A81_02100 | -
3-Mercaptolactate:NAD+ oxidoreductase | 3-Mercaptolactate + NAD ⇌ NADH + H+ + Mercaptopyruvate | cytosol | 1.1.1.27 | lua:D4A81_03320 | -
L-Serine hydro-lyase (deaminating) | L-Serine ⇌ Dehydroalanine + H2O | cytosol | 4.3.1.17 | lua:D4A81_06150 or lua:D4A81_06155 | -

Genes: lua:D4A81_05795, lua:D4A81_08345, daa:AKL17_2636, eel:EUBELI_01383, dtn:DTL3_1751, lua:D4A81_07930, mdv:C5Q96_00430, lua:D4A81_02880, blz:BLGT_09155, lua:D4A81_04955, aeq:AEQU_1955, clo:HMPREF0868_0274, meg:DKB62_07530, lua:D4A81_01650, lua:D4A81_01645, lua:D4A81_02100, ank:AnaeK_3948, ccb:Clocel_3986, bca:BCE_0365, lua:D4A81_03320, cbol:CGC65_01270, lua:D4A81_06150, lua:D4A81_06155, cbol:CGC65_01275, bprl:CL2_13150, lua:D4A81_04200, lua:D4A81_00965, lua:D4A81_00695